# Phospholipid Biosynthesis CL(14:0/15:0cycw5/17:0cycw7/14:0) (SMP0603525)

Organism: Escherichia coli O55:H7 str. CB9615
Category: Metabolite Pathway / Metabolic

## Description
Phospholipids are membrane components in E. coli. The major phospholipids of E. coli are phosphatidylethanolamine, phosphatidylglycerol, and cardiolipin. All phospholipids contain sn-glycerol-3-phosphate esterified with fatty acids at the sn-1 and sn-2 positions. The reaction starts from a glycerone phosphate (dihydroxyacetone phosphate) produced in glycolysis. The glycerone phosphate is transformed into an sn-glycerol 3-phosphate (glycerol 3 phosphate) by NADPH-driven glycerol-3-phosphate dehydrogenase. sn-Glycerol 3-phosphate is transformed to a 1-acyl-sn-glycerol 3-phosphate (lysophosphatidic acid). This can be achieved by an sn-glycerol-3-phosphate acyltransferase that interacts either with a long-chain acyl-CoA or with an acyl-[acp]. The 1-acyl-sn-glycerol 3-phosphate is transformed into a 1,2-diacyl-sn-glycerol 3-phosphate (phosphatidic acid) through a 1-acylglycerol-3-phosphate O-acyltransferase. This compound is then converted into a CPD-diacylglycerol through a CTP phosphatidate cytididyltransferase. CPD-diacylglycerol can be transformed either into an L-1-phosphatidylserine or an L-1-phosphatidylglycerol-phosphate through a phosphatidylserine synthase or a phosphatidylglycerophosphate synthase, respectively. The L-1-phosphatidylserine transforms into L-1-phosphatidylethanolamine through a phosphatidylserine decarboxylase. On the other hand, L-1-phosphatidylglycerol-phosphate gets transformed into an L-1-phosphatidyl-glycerol through a phosphatidylglycerophosphatase. These 2 products combine to produce a cardiolipin and an ethanolamine. The L-1 phosphatidyl-glycerol can also interact with cardiolipin synthase resulting in a glycerol and a cardiolipin.

## References
PMID 8041620, PMID 9278503, PMID 16738553, PMID 10074094, PMID 6251087, PMID 6997313, PMID 1557036, PMID 2995358, PMID 2002065, PMID 9205837, PMID 3042771, PMID 7610040, PMID 3003065, PMID 8195097, PMID 9097040, PMID 2846511, PMID 8940025